lane821s003044_shovill (franciscozorrilla/soil_auxo): Membrane bioenergetics
Organism: an organism or community that the file does not name
4 reactions and 3 genes.
The model file names no subsystems; reactions are grouped by the subsystem or pathway that their identifiers have in BiGG, VMH, KEGG or MetaCyc, so a group may be only a fragment of its pathway.

1. FMN reductase  NADPH dependent (FMNRy)
   FMN C17H19N4O9P + H+ + NADPH => Flavin mononucleotide reduced C17H21N4O9P + NADP+  (cytosol)

2. Menauinol oxidase  72 protons (CYTB_B3)
   4 H+ [cytosol] + Menaquinol 7 [cytosol] + 0.5 O2 [cytosol] => H2O [cytosol] + 4 H+ [extracellular space] + Menaquinone 7 [cytosol]
   Genes: contig00006_205

3. NADH dehydrogenase  Menaquinone 7  no proton (NADH4)
   H+ + Menaquinone 7 + NADH => Menaquinol 7 + NAD+  (cytosol)
   Genes: contig00033_24

4. Nitrate reductase (NTR3B)
   2 H+ [cytosol] + Menaquinol 7 [cytosol] + Nitrate [cytosol] => H2O [cytosol] + 2 H+ [extracellular space] + Menaquinone 7 [cytosol] + Nitrite [cytosol]
   Genes: contig00001_414